Pathway: Metabolic pathways - Solanum stenotomum (part 6 of 14)
KEGG pathway sstn01100
Organism: Solanum stenotomum (Eukaryotes > Plants > Eudicots > Nightshade family)
Genes are placed on KEGG's reference pathway by orthology. The organism may not use every step.

[Acylglycerol degradation (module M00098, complete in this genome)]
1) Triacylglycerol <=> 1,2-Diacyl-sn-glycerol. Triacylglycerol + H2O <=> 1,2-Diacyl-sn-glycerol + Fatty acid (R02250, EC 3.1.1.3). Catalysed by TAG lipase / steryl ester hydrolase / phospholipase A2 / LPA acyltransferase: 125864665, 125866119.
2) 1,2-Diacyl-sn-glycerol <=> 1-Acylglycerol. 1,2-Diacyl-sn-glycerol + H2O <=> 1-Acylglycerol + Fatty acid (R02687, EC 3.1.1.3). Catalysed by TAG lipase / steryl ester hydrolase / phospholipase A2 / LPA acyltransferase: 125864665, 125866119.
3) 1-Acylglycerol <=> Glycerol. 1-Acylglycerol + H2O <=> Glycerol + Fatty acid (R01351, EC 3.1.1.23). Catalysed by acylglycerol lipase: 125846855, 125847925, 125858090, 125860520.

[Betaine biosynthesis, choline => betaine (module M00555, complete in this genome)]
1) Choline <=> Betaine aldehyde. Choline + Oxygen + 2 Reduced ferredoxin + 2 H+ <=> Betaine aldehyde + 2 H2O + 2 Oxidized ferredoxin (R07409, EC 1.14.15.7). Catalysed by choline monooxygenase: 125875798, 125875800, 125876598, 125877600.
2) Betaine aldehyde <=> Betaine. Betaine aldehyde + NAD+ + H2O <=> Betaine + NADH + 2 H+ (R02565, EC 1.2.1.8). Catalysed by betaine-aldehyde dehydrogenase: 125858008, 125873333; aldehyde dehydrogenase family 7 member A1: 125857478. Alternatively: Betaine aldehyde + NADP+ + H2O <=> Betaine + NADPH + 2 H+ (R02566, EC 1.2.1.8). Catalysed by betaine-aldehyde dehydrogenase: 125858008, 125873333; aldehyde dehydrogenase family 7 member A1: 125857478.

[Assimilatory nitrate reduction, nitrate => ammonia (module M00531, complete in this genome)]
1) Nitrate <=> Nitrite. Nitrite + NAD+ + H2O <=> Nitrate + NADH + H+ (R00794, EC 1.7.1.1, 1.7.1.2). Catalysed by nitrate reductase (NAD(P)H): 125843745. Alternatively: Nitrite + NADP+ + H2O <=> Nitrate + NADPH + H+ (R00796, EC 1.7.1.2, 1.7.1.3). Catalysed by nitrate reductase (NAD(P)H): 125843745.
2) Nitrite <=> Ammonia. Ammonia + 2 H2O + 6 Oxidized ferredoxin <=> Nitrite + 6 Reduced ferredoxin + 6 H+ (R00790, EC 1.7.7.1). Catalysed by ferredoxin-nitrite reductase: 125864309, 125872548.

[Pectin degradation (module M00081, complete in this genome)]
1) Pectin <=> Pectate. Pectin + n H2O <=> n Methanol + Pectate (R02362, EC 3.1.1.11). Catalysed by pectinesterase: 125844763, 125845021, 125846822, 125847127, 125847156, 125848054, 125848063, 125848231, 125848428, 125850114, 125852162, 125852165, 125852166, 125852167, 125852169, 125852993, 125852995, 125853460, 125853631, 125853744, 125853790, 125853791, 125853792, 125856339, 125857911, 125859683, 125859684, 125860366, 125863175, 125863181, 125864020, 125864085, 125864865, 125864866, 125869020, 125869384, 125869461, 125869477, 125869493, 125872456, 125873984, 125874248, 125875038, 125875707, 125876778, 125876950, 125877394.
2) Pectate <=> Digalacturonate. Pectate + H2O <=> Digalacturonate + Pectate (R02360, EC 3.2.1.15). Catalysed by polygalacturonase: 125841192, 125841808, 125844361, 125847318, 125848140, 125848471, 125853515, 125855352, 125857899, 125857935, 125861780, 125861781, 125862569, 125862705, 125862831, 125862861, 125862967, 125866063, 125873911, 125875465, 125878201.
3) Digalacturonate <=> D-Galacturonate. Digalacturonate + H2O <=> 2 D-Galacturonate (R07413, EC 3.2.1.67). Catalysed by galacturan 1,4-alpha-galacturonidase: 125847292, 125853803, 125859180, 125859189, 125861653, 125863919, 125863920, 125867773, 125872457, 125877320, 125877956.

[Phosphatidylethanolamine (PE) biosynthesis, ethanolamine => PE (module M00092, complete in this genome)]
1) Ethanolamine <=> Ethanolamine phosphate. ATP + Ethanolamine <=> ADP + Ethanolamine phosphate (R01468, EC 2.7.1.82). Catalysed by ethanolamine kinase: 125842284; choline/ethanolamine kinase: 125856519.
2) Ethanolamine phosphate <=> CDP-ethanolamine. CTP + Ethanolamine phosphate <=> Diphosphate + CDP-ethanolamine (R02038, EC 2.7.7.14). Catalysed by ethanolamine-phosphate cytidylyltransferase: 125866386, 125867687, 125875991.
3) CDP-ethanolamine <=> Phosphatidylethanolamine. CDP-ethanolamine + 1,2-Diacyl-sn-glycerol <=> CMP + Phosphatidylethanolamine (R02057, EC 2.7.8.1). Catalysed by ethanolaminephosphotransferase: 125866972.

[Arginine biosynthesis, ornithine => arginine (module M00844, complete in this genome)]
1) Carbamoyl phosphate + L-Ornithine <=> L-Citrulline. Carbamoyl phosphate + L-Ornithine <=> Orthophosphate + L-Citrulline (R01398, EC 2.1.3.3). Catalysed by ornithine carbamoyltransferase: 125855060, 125862980.
2) L-Citrulline + L-Aspartate <=> N-(L-Arginino)succinate. ATP + L-Citrulline + L-Aspartate <=> AMP + Diphosphate + N-(L-Arginino)succinate (R01954, EC 6.3.4.5). Catalysed by argininosuccinate synthase: 125867576.
3) N-(L-Arginino)succinate <=> L-Arginine + Fumarate. N-(L-Arginino)succinate <=> Fumarate + L-Arginine (R01086, EC 4.3.2.1). Catalysed by argininosuccinate lyase: 125854859.

[UDP-Xyl/L-Ara biosynthesis, UDP-Glc => UDP-Xyl => UDP-L-Ala (module M00997, complete in this genome)]
1) UDP-glucose <=> UDP-glucuronate. UDP-glucose + H2O + 2 NAD+ <=> UDP-glucuronate + 2 NADH + 2 H+ (R00286, EC 1.1.1.22). Catalysed by UDPglucose 6-dehydrogenase: 125846487, 125847067, 125860402, 125875214.
2) UDP-glucuronate <=> UDP-D-xylose. UDP-glucuronate <=> UDP-D-xylose + CO2 (R01384, EC 4.1.1.35). Catalysed by UDP-glucuronate decarboxylase: 125845498, 125853857, 125855028, 125862413, 125864617, 125866683, 125870781, 125871135; UDP-apiose/xylose synthase: 125844175, 125871078, 125872804.
3) UDP-D-xylose <=> UDP-L-arabinose. UDP-L-arabinose <=> UDP-D-xylose (R01473, EC 5.1.3.5). Catalysed by UDP-arabinose 4-epimerase: 125846601, 125848783, 125863007, 125876937.

[Sulfoquinovosyldiacylglycerol (SQDG) biosynthesis, glucose-1P => SQDG (module M01048, complete in this genome)]
1) D-Glucose 1-phosphate <=> UDP-glucose. Reaction R00289 (125843776, 125867337, 125869075, 125849909, 125875283), as in step 1 of module M00854.
2) UDP-glucose <=> UDP-6-sulfoquinovose. UDP-glucose + Sulfite <=> UDP-6-sulfoquinovose + H2O (R05775, EC 3.13.1.1). Catalysed by UDP-sulfoquinovose synthase: 125878537.
3) UDP-6-sulfoquinovose + 1,2-Diacyl-sn-glycerol <=> Sulfoquinovosyldiacylglycerol. UDP-6-sulfoquinovose + 1,2-Diacyl-sn-glycerol <=> Sulfoquinovosyldiacylglycerol + UDP (R06867). Catalysed by sulfoquinovosyltransferase: 125864395, 125871614.

[UDP-L-Rha biosynthesis, UDP-Glc => UDP-L-Rha (module M01021, complete in this genome)]
1) UDP-glucose <=> UDP-4-dehydro-6-deoxy-D-glucose. UDP-glucose <=> UDP-4-dehydro-6-deoxy-D-glucose + H2O (R00293, EC 4.2.1.76). Catalysed by UDP-glucose 4,6-dehydratase: 125864328, 125877201, 125878490.
2) UDP-4-dehydro-6-deoxy-D-glucose <=> UDP-4-keto-rhamnose (R08704, EC 1.1.1.-, 5.1.3.-). Catalysed by 3,5-epimerase/4-reductase: 125841920.
3) UDP-4-keto-rhamnose <=> UDP-L-rhamnose. UDP-4-keto-rhamnose + NADPH + H+ <=> UDP-L-rhamnose + NADP+ (R08705, EC 1.1.1.-). Catalysed by 3,5-epimerase/4-reductase: 125841920.

[UDP-GlcA biosynthesis, myo-inositol => GlcA => UDP-GlcA (module M00994, complete in this genome)]
1) myo-Inositol <=> D-Glucuronate. myo-Inositol + Oxygen <=> D-Glucuronate + H2O (R01184, EC 1.13.99.1). Catalysed by inositol oxygenase: 125851631, 125861925, 125863279, 125865912, 125873121.
2) D-Glucuronate <=> D-Glucuronate 1-phosphate. ATP + D-Glucuronate <=> ADP + D-Glucuronate 1-phosphate (R01476, EC 2.7.1.43). Catalysed by glucuronokinase: 125848908.
3) D-Glucuronate 1-phosphate <=> UDP-glucuronate. UTP + D-Glucuronate 1-phosphate <=> Diphosphate + UDP-glucuronate (R01381, EC 2.7.7.64). Catalysed by UDP-sugar pyrophosphorylase: 125849909.

[Assimilatory sulfate reduction, plants, sulfate => H2S (module M00987, complete in this genome)]
1) Sulfate <=> Adenylyl sulfate. ATP + Sulfate <=> Diphosphate + Adenylyl sulfate (R00529, EC 2.7.7.4). Catalysed by 3'-phosphoadenosine 5'-phosphosulfate synthase: 125857820, 125870671.
2) Adenylyl sulfate <=> Sulfite. AMP + Sulfite + Glutathione disulfide <=> Adenylyl sulfate + 2 Glutathione (R05717, EC 1.8.4.9). Catalysed by adenylyl-sulfate reductase (glutathione): 125847615, 125848423, 125860505.
3) Sulfite <=> Hydrogen sulfide. Hydrogen sulfide + 6 Oxidized ferredoxin + 3 H2O <=> Sulfite + 6 Reduced ferredoxin + 6 H+ (R00859, EC 1.8.7.1). Catalysed by sulfite reductase (ferredoxin): 125843965.

[Cysteine biosynthesis, serine => cysteine (module M00021, complete in this genome)]
1) L-Serine <=> O-Acetyl-L-serine. L-Serine + Acetyl-CoA <=> O-Acetyl-L-serine + CoA (R00586, EC 2.3.1.30). Catalysed by serine O-acetyltransferase: 125846800, 125861967, 125865945, 125875981.
2) O-Acetyl-L-serine + Hydrogen sulfide <=> L-Cysteine. O-Acetyl-L-serine + Hydrogen sulfide <=> L-Cysteine + Acetate (R00897, EC 2.5.1.47). Catalysed by cysteine synthase: 125841148, 125853356, 125853376, 125870555, 125875890; L-3-cyanoalanine synthase/ cysteine synthase: 125841735, 125864458.

[Polyamine biosynthesis, arginine => ornithine => putrescine (module M00134, complete in this genome)]
1) L-Arginine <=> L-Ornithine. L-Arginine + H2O <=> L-Ornithine + Urea (R00551, EC 3.5.3.1). Catalysed by arginase: 125845156, 125845162.
2) L-Ornithine <=> Putrescine. L-Ornithine <=> Putrescine + CO2 (R00670, EC 4.1.1.17). Catalysed by ornithine decarboxylase: 125854385, 125859898, 125860307, 125860308.

[Glutathione biosynthesis, glutamate => glutathione (module M00118, complete in this genome)]
1) L-Glutamate <=> gamma-L-Glutamyl-L-cysteine. ATP + L-Glutamate + L-Cysteine <=> ADP + Orthophosphate + gamma-L-Glutamyl-L-cysteine (R00894, EC 6.3.2.2). Catalysed by glutamate---cysteine ligase: 125843306.
2) gamma-L-Glutamyl-L-cysteine <=> Glutathione. ATP + gamma-L-Glutamyl-L-cysteine + Glycine <=> ADP + Orthophosphate + Glutathione (R00497, EC 6.3.2.3). Catalysed by glutathione synthase: 125873692.

[Sphingosine degradation (module M00100, complete in this genome)]
1) Sphingosine <=> Sphingosine 1-phosphate. Sphingosine + ATP <=> Sphingosine 1-phosphate + ADP (R01926, EC 2.7.1.91). Catalysed by sphingosine kinase: 125849268, 125860499.
2) Sphingosine 1-phosphate <=> Ethanolamine phosphate. Sphingosine 1-phosphate <=> Ethanolamine phosphate + Hexadecenal (R06516, EC 4.1.2.27). Catalysed by sphinganine-1-phosphate aldolase: 125869144.

[Plastoquinone biosynthesis, homogentisate + solanesyl-PP => plastoquinol (module M00933, complete in this genome)]
1) Homogentisate + all-trans-Nonaprenyl diphosphate <=> 2-Methyl-6-solanyl-1,4-benzoquinol. Homogentisate + all-trans-Nonaprenyl diphosphate <=> 2-Methyl-6-solanyl-1,4-benzoquinol + Diphosphate + CO2 (R08782, EC 2.5.1.117). Catalysed by homogentisate solanesyltransferase: 125860216.
2) 2-Methyl-6-solanyl-1,4-benzoquinol <=> Plastoquinol-9. S-Adenosyl-L-methionine + 2-Methyl-6-solanyl-1,4-benzoquinol <=> S-Adenosyl-L-homocysteine + Plastoquinol-9 (R10709, EC 2.1.1.295). Catalysed by MPBQ/MSBQ methyltransferase: 125857861, 125871311.

[UDP-L-Ara biosynthesis, L-Ala => UDP-L-Ala (module M00998, complete in this genome)]
1) L-Arabinose <=> beta-L-Arabinose 1-phosphate. ATP + L-Arabinose <=> ADP + beta-L-Arabinose 1-phosphate (R01754, EC 2.7.1.46). Catalysed by L-arabinokinase: 125877863, 125878483.
2) beta-L-Arabinose 1-phosphate <=> UDP-L-arabinose. UTP + beta-L-Arabinose 1-phosphate <=> Diphosphate + UDP-L-arabinose (R03077, EC 2.7.7.64). Catalysed by UDP-sugar pyrophosphorylase: 125849909.

[GDP-L-Fuc biosynthesis, GDP-Man => GDP-L-Fuc (module M01016, complete in this genome)]
1) GDP-mannose <=> GDP-4-dehydro-6-deoxy-D-mannose. GDP-mannose <=> GDP-4-dehydro-6-deoxy-D-mannose + H2O (R00888, EC 4.2.1.47). Catalysed by GDPmannose 4,6-dehydratase: 125848810, 125857605.
2) GDP-4-dehydro-6-deoxy-D-mannose <=> GDP-L-fucose. GDP-L-fucose + NADP+ <=> GDP-4-dehydro-6-deoxy-D-mannose + NADPH + H+ (R05692, EC 1.1.1.271). Catalysed by GDP-L-fucose synthase: 125876997.

[GDP-L-Fuc biosynthesis, L-Fuc => GDP-L-Fuc (module M01001, complete in this genome)]
1) L-Fucose <=> L-Fucose 1-phosphate. ATP + L-Fucose <=> ADP + L-Fucose 1-phosphate (R03161, EC 2.7.1.52). Catalysed by fucokinase / fucose-1-phosphate guanylyltransferase: 125877598.
2) L-Fucose 1-phosphate <=> GDP-L-fucose. GTP + L-Fucose 1-phosphate <=> Diphosphate + GDP-L-fucose (R01951, EC 2.7.7.30). Catalysed by fucokinase / fucose-1-phosphate guanylyltransferase: 125877598.

[Citrate cycle (TCA cycle, Krebs cycle) (module M00009, partly present)]
1) Acetyl-CoA + Oxaloacetate <=> Citrate. Reaction R00351 (125868043, 125876594, 125878489), as in step 1 of module M00010.
2) Citrate <=> Isocitrate. Reaction R01325 (125861229, 125876851), as in step 2 of module M00010. Then: Reaction R01900 (125861229, 125876851), as in step 2 of module M00010. Alternatively: Reaction R01324 (125861229, 125876851), as in step 2 of module M00010.
3) Isocitrate <=> 2-Oxoglutarate. Reaction R01899 (125844764, 125847554, 125871596), as in step 3 of module M00010. Then: Reaction R00268 (125844764, 125847554, 125871596), as in step 3 of module M00010. Alternatively: Reaction R00267 (125844764, 125847554, 125871596), as in step 3 of module M00010. Alternatively: Reaction R00709 (125846799, 125849218, 125866107, 125878317), as in step 3 of module M00010.
4) 2-Oxoglutarate + Enzyme N6-(lipoyl)lysine => [Dihydrolipoyllysine-residue succinyltransferase] S-succinyldihydrolipoyllysine. 2-Oxoglutarate + Thiamin diphosphate <=> 3-Carboxy-1-hydroxypropyl-ThPP + CO2 (R00621, EC 1.2.4.2). Catalysed by 2-oxoglutarate dehydrogenase E1 component: 125854626, 125866567. Then: 3-Carboxy-1-hydroxypropyl-ThPP + Enzyme N6-(lipoyl)lysine <=> [Dihydrolipoyllysine-residue succinyltransferase] S-succinyldihydrolipoyllysine + Thiamin diphosphate (R03316, EC 1.2.4.2). Catalysed by 2-oxoglutarate dehydrogenase E1 component: 125854626, 125866567. Alternatively: 2-Oxoglutarate + Enzyme N6-(lipoyl)lysine <=> [Dihydrolipoyllysine-residue succinyltransferase] S-succinyldihydrolipoyllysine + CO2 (R01700, EC 1.2.4.2). Catalysed by 2-oxoglutarate dehydrogenase E1 component: 125854626, 125866567.
5) [Dihydrolipoyllysine-residue succinyltransferase] S-succinyldihydrolipoyllysine => Succinyl-CoA + Enzyme N6-(dihydrolipoyl)lysine. Succinyl-CoA + Enzyme N6-(dihydrolipoyl)lysine <=> CoA + [Dihydrolipoyllysine-residue succinyltransferase] S-succinyldihydrolipoyllysine (R02570, EC 2.3.1.61). Catalysed by 2-oxoglutarate dehydrogenase E2 component (dihydrolipoamide succinyltransferase): 125862266, 125876093.
6) Enzyme N6-(dihydrolipoyl)lysine <=> Enzyme N6-(lipoyl)lysine. Reaction R07618 (125851148, 125863255, 125866627, 125869160), as in step 4 of module M00036.
7) Succinyl-CoA <=> Succinate. GTP + Succinate + CoA <=> GDP + Orthophosphate + Succinyl-CoA (R00432, EC 6.2.1.4). Catalysed by succinyl-CoA synthetase alpha subunit: 125846723, 125875152; succinyl-CoA synthetase beta subunit: 125872805. Alternatively: ITP + Succinate + CoA <=> IDP + Orthophosphate + Succinyl-CoA (R00727, EC 6.2.1.4). Catalysed by succinyl-CoA synthetase alpha subunit: 125846723, 125875152; succinyl-CoA synthetase beta subunit: 125872805.
8) Succinate <=> Fumarate. Quinone + Succinate <=> Hydroquinone + Fumarate (R02164, EC 1.3.5.1). Catalysed by succinate dehydrogenase (ubiquinone) flavoprotein subunit: 125846663; succinate dehydrogenase (ubiquinone) iron-sulfur subunit: 125846986, 125855236, 125855252.
9) Fumarate <=> (S)-Malate. (S)-Malate <=> Fumarate + H2O (R01082, EC 4.2.1.2). Catalysed by fumarate hydratase, class II: 125870842.
10) (S)-Malate <=> Oxaloacetate. Reaction R00342 (125845142, 125871537, 125852011, 125853573, 125857623, 125869035, 125870677, 125876908), as in step 6 of module M00012.

[Tetrahydrofolate biosynthesis, GTP => THF (module M00126, partly present)]
1) GTP <=> Formamidopyrimidine nucleoside triphosphate. GTP + H2O <=> Formamidopyrimidine nucleoside triphosphate (R00428, EC 3.5.4.16). Catalysed by GTP cyclohydrolase IA: 125873108.
2) Formamidopyrimidine nucleoside triphosphate <=> 2,5-Diaminopyrimidine nucleoside triphosphate. Formamidopyrimidine nucleoside triphosphate + H2O <=> 2,5-Diaminopyrimidine nucleoside triphosphate + Formate (R05046, EC 3.5.4.16). Catalysed by GTP cyclohydrolase IA: 125873108.
3) 2,5-Diaminopyrimidine nucleoside triphosphate <=> 2,5-Diamino-6-(5'-triphosphoryl-3',4'-trihydroxy-2'-oxopentyl)-amino-4-oxopyrimidine (R05048, EC 3.5.4.16). Catalysed by GTP cyclohydrolase IA: 125873108.
4) 2,5-Diamino-6-(5'-triphosphoryl-3',4'-trihydroxy-2'-oxopentyl)-amino-4-oxopyrimidine <=> 7,8-Dihydroneopterin 3'-triphosphate. 7,8-Dihydroneopterin 3'-triphosphate + H2O <=> 2,5-Diamino-6-(5'-triphosphoryl-3',4'-trihydroxy-2'-oxopentyl)-amino-4-oxopyrimidine (R04639, EC 3.5.4.16). Catalysed by GTP cyclohydrolase IA: 125873108.
5) 7,8-Dihydroneopterin 3'-triphosphate <=> Dihydroneopterin phosphate. Reaction R04638. No gene is listed for this step.
6) Dihydroneopterin phosphate <=> 7,8-Dihydroneopterin. Reaction R04621. No gene is listed for this step.
7) 7,8-Dihydroneopterin <=> 6-(Hydroxymethyl)-7,8-dihydropterin. 7,8-Dihydroneopterin <=> Glycolaldehyde + 6-(Hydroxymethyl)-7,8-dihydropterin (R03504, EC 4.1.2.25). Catalysed by 7,8-dihydroneopterin aldolase/epimerase/oxygenase: 125864676.
8) 6-(Hydroxymethyl)-7,8-dihydropterin <=> 6-Hydroxymethyl-7,8-dihydropterin diphosphate. ATP + 6-(Hydroxymethyl)-7,8-dihydropterin <=> AMP + 6-Hydroxymethyl-7,8-dihydropterin diphosphate (R03503, EC 2.7.6.3). Catalysed by 2-amino-4-hydroxy-6-hydroxymethyldihydropteridine diphosphokinase / dihydropteroate synthase: 125868319.
9) From the product of step 7: 6-(Hydroxymethyl)-7,8-dihydropterin <=> Dihydropteroate. 6-(Hydroxymethyl)-7,8-dihydropterin + 4-Aminobenzoate <=> Dihydropteroate + H2O (R03066, EC 2.5.1.15). Catalysed by 2-amino-4-hydroxy-6-hydroxymethyldihydropteridine diphosphokinase / dihydropteroate synthase: 125868319.
10) From the product of step 8: 6-Hydroxymethyl-7,8-dihydropterin diphosphate <=> Dihydropteroate. 6-Hydroxymethyl-7,8-dihydropterin diphosphate + 4-Aminobenzoate <=> Diphosphate + Dihydropteroate (R03067, EC 2.5.1.15). Catalysed by 2-amino-4-hydroxy-6-hydroxymethyldihydropteridine diphosphokinase / dihydropteroate synthase: 125868319.
11) Dihydropteroate <=> Dihydrofolate. ATP + Dihydropteroate + L-Glutamate <=> ADP + Orthophosphate + Dihydrofolate (R02237, EC 6.3.2.12, 6.3.2.17). Catalysed by folylpolyglutamate synthase: 125856693, 125867320; dihydrofolate synthase: 125874085.
12) Dihydrofolate <=> Tetrahydrofolate. Tetrahydrofolate + NAD+ <=> Dihydrofolate + NADH + H+ (R00936, EC 1.5.1.3). Catalysed by dihydrofolate reductase / thymidylate synthase: 125873180. Alternatively: Tetrahydrofolate + NADP+ <=> Dihydrofolate + NADPH + H+ (R00939, EC 1.5.1.3). Catalysed by dihydrofolate reductase / thymidylate synthase: 125873180.

[Cholesterol biosynthesis, FPP => cholesterol (module M00101, partly present)]
1) trans,trans-Farnesyl diphosphate <=> Presqualene diphosphate. 2 trans,trans-Farnesyl diphosphate <=> Diphosphate + Presqualene diphosphate (R00702, EC 2.5.1.21). Catalysed by farnesyl-diphosphate farnesyltransferase: 125857406, 125861810, 125866352.
2) Presqualene diphosphate <=> Squalene. Presqualene diphosphate + NADPH + H+ <=> Diphosphate + Squalene + NADP+ (R02872, EC 2.5.1.21). Catalysed by farnesyl-diphosphate farnesyltransferase: 125857406, 125861810, 125866352.
3) Squalene <=> (S)-2,3-Epoxysqualene. Squalene + Oxygen + [Reduced NADPH---hemoprotein reductase] <=> (S)-2,3-Epoxysqualene + [Oxidized NADPH---hemoprotein reductase] + H2O (R02874, EC 1.14.14.17). Catalysed by squalene monooxygenase: 125847696, 125854349.
4) (S)-2,3-Epoxysqualene <=> Lanosterol. Reaction R03199. No gene is listed for this step.
5) Lanosterol <=> 4,4-Dimethyl-5alpha-cholesta-8,14,24-trien-3beta-ol. Lanosterol + 3 [Reduced NADPH---hemoprotein reductase] + 3 Oxygen <=> 4,4-Dimethyl-5alpha-cholesta-8,14,24-trien-3beta-ol + Formate + 3 [Oxidized NADPH---hemoprotein reductase] + 4 H2O (R05640, EC 1.14.14.154). Catalysed by sterol 14alpha-demethylase: 125844087.
6) 4,4-Dimethyl-5alpha-cholesta-8,14,24-trien-3beta-ol <=> 14-Demethyllanosterol. 14-Demethyllanosterol + NADP+ <=> 4,4-Dimethyl-5alpha-cholesta-8,14,24-trien-3beta-ol + NADPH + H+ (R05639, EC 1.3.1.70). Catalysed by Delta14-sterol reductase: 125870473.
7) 14-Demethyllanosterol <=> 4alpha-Methylzymosterol-4-carboxylate. Reaction R07509. No gene is listed for this step.
8) 4alpha-Methylzymosterol-4-carboxylate <=> 3-Keto-4-methylzymosterol. Reaction R07494. No gene is listed for this step.
9) 3-Keto-4-methylzymosterol <=> 4alpha-Methylzymosterol. Reaction R07495. No gene is listed for this step.
10) 4alpha-Methylzymosterol <=> 4alpha-Carboxy-5alpha-cholesta-8,24-dien-3beta-ol. Reaction R12403. No gene is listed for this step.
11) 4alpha-Carboxy-5alpha-cholesta-8,24-dien-3beta-ol <=> Zymosterone. Reaction R12404. No gene is listed for this step.
12) Zymosterone <=> Zymosterol. Reaction R12405. No gene is listed for this step.
13) Zymosterol <=> 5alpha-Cholest-8-en-3beta-ol. Zymosterol + NADPH + H+ <=> 5alpha-Cholest-8-en-3beta-ol + NADP+ (R07498, EC 1.3.1.72). Catalysed by Delta24-sterol reductase: 125846238, 125846322.
14) 5alpha-Cholest-8-en-3beta-ol <=> Lathosterol. Lathosterol <=> 5alpha-Cholest-8-en-3beta-ol (R03353, EC 5.3.3.5). Catalysed by cholestenol Delta-isomerase: 125873275.
15) Lathosterol <=> 7-Dehydrocholesterol. Lathosterol + 2 Ferrocytochrome b5 + Oxygen + 2 H+ <=> 7-Dehydrocholesterol + 2 Ferricytochrome b5 + 2 H2O (R07215, EC 1.14.19.20). Catalysed by Delta7-sterol 5-desaturase: 125846856, 125846865, 125848547.
16) 7-Dehydrocholesterol <=> Cholesterol. Cholesterol + NAD+ <=> 7-Dehydrocholesterol + NADH + H+ (R01451, EC 1.3.1.21). Catalysed by 7-dehydrocholesterol reductase: 125872987, 125873602. Alternatively: Cholesterol + NADP+ <=> 7-Dehydrocholesterol + NADPH + H+ (R01456, EC 1.3.1.21). Catalysed by 7-dehydrocholesterol reductase: 125872987, 125873602.

[GPI-anchor biosynthesis, core oligosaccharide (module M00065, partly present)]
1) 1-Phosphatidyl-D-myo-inositol <=> (GlcNAc)1 (Ino-P)1. UDP-N-acetyl-D-glucosamine + 1-Phosphatidyl-D-myo-inositol <=> UDP + G00143 (R05916, EC 2.4.1.198). Catalysed by phosphatidylinositol N-acetylglucosaminyltransferase subunit A: 125842403; phosphatidylinositol N-acetylglucosaminyltransferase subunit H: 125849341; phosphatidylinositol N-acetylglucosaminyltransferase subunit C: 125848509; phosphatidylinositol N-acetylglucosaminyltransferase subunit Q: 125856689; phosphatidylinositol N-acetylglucosaminyltransferase subunit P: 125852731; dolichol phosphate-mannose biosynthesis regulatory protein: 125841755, 125850050, 125860612, 125875097.
2) (GlcNAc)1 (Ino-P)1 <=> (GlcN)1 (Ino-P)1. G00143 + H2O <=> G00144 + Acetate (R05917, EC 3.5.1.89). Catalysed by N-acetylglucosaminylphosphatidylinositol deacetylase: 125842224, 125844851.
3) (GlcN)1 (Ino-P)1 <=> (GlcN)1 (Ino(acyl)-P)1. G00144 + Palmitoyl-CoA <=> G00145 + CoA (R05918, EC 2.3.-.-). Catalysed by glucosaminylphosphatidylinositol acyltransferase: 125843124.
4) (GlcN)1 (Ino(acyl)-P)1 <=> (GlcN)1 (Ino(acyl)-P)1 (Man)1. Dolichyl phosphate D-mannose + G00145 <=> Dolichyl phosphate + G00146 (R05919, EC 2.4.1.-). Catalysed by GPI mannosyltransferase 1 subunit M: 125847881; GPI mannosyltransferase 1 subunit X: 125841375.
5) (GlcN)1 (Ino(acyl)-P)1 (Man)1 <=> (GlcN)1 (Ino(acyl)-P)1 (Man)2. G00146 + Dolichyl phosphate D-mannose <=> G13128 + Dolichyl phosphate (R12350, EC 2.4.1.-). Catalysed by GPI mannosyltransferase 2: 125847293.
6) (GlcN)1 (Ino(acyl)-P)1 (Man)2 <=> (GlcN)1 (Ino(acyl)-P)1 (Man)2 (EtN)1 (P)1. G13128 + Phosphatidylethanolamine <=> G00148 + 1,2-Diacyl-sn-glycerol (R12351, EC 2.7.-.-). Catalysed by GPI ethanolamine phosphate transferase 1: 125847858.
7) (GlcN)1 (Ino(acyl)-P)1 (Man)2 (EtN)1 (P)1 <=> (GlcN)1 (Ino(acyl)-P)1 (Man)3 (EtN)1 (P)1. Dolichyl phosphate D-mannose + G00148 <=> Dolichyl phosphate + G00149 (R05922, EC 2.4.1.-). Catalysed by GPI mannosyltransferase 3: 125876048.
8) (GlcN)1 (Ino(acyl)-P)1 (Man)3 (EtN)1 (P)1 <=> (GlcN)1 (Ino(acyl)-P)1 (Man)3 (EtN)2 (P)2. Phosphatidylethanolamine + G00149 <=> 1,2-Diacyl-sn-glycerol + G13044 (R08107, EC 2.7.-.-). Catalysed by GPI ethanolamine phosphate transferase 2/3 subunit F: 125859300, 125862327; GPI ethanolamine phosphate transferase 3 subunit O: 125875933.
9) (GlcN)1 (Ino(acyl)-P)1 (Man)3 (EtN)2 (P)2 <=> (GlcN)1 (Ino(acyl)-P)1 (Man)3 (EtN)3 (P)3. Phosphatidylethanolamine + G13044 <=> 1,2-Diacyl-sn-glycerol + G13152 (R12702, EC 2.7.-.-). Catalysed by GPI ethanolamine phosphate transferase 2/3 subunit F: 125859300, 125862327; ethanolamine phosphate transferase 2 subunit G: 125844522.

[Pimeloyl-ACP biosynthesis, BioC-BioH pathway, malonyl-ACP => pimeloyl-ACP (module M00572, partly present)]
1) Malonyl-[acyl-carrier protein] <=> Malonyl-[acp] methyl ester. Reaction R09543. No gene is listed for this step.
2) Malonyl-[acp] methyl ester <=> 3-Ketoglutaryl-[acp] methyl ester. Malonyl-[acp] methyl ester + Malonyl-[acyl-carrier protein] <=> 3-Ketoglutaryl-[acp] methyl ester + CO2 + Acyl-carrier protein (R10115, EC 2.3.1.179). Catalysed by 3-oxoacyl-[acyl-carrier-protein] synthase II: 125842425, 125842580, 125857403, 125859939, 125863033, 125876402, 125877108.
3) 3-Ketoglutaryl-[acp] methyl ester <=> 3-Hydroxyglutaryl-[acp] methyl ester. 3-Ketoglutaryl-[acp] methyl ester + NADPH + H+ <=> 3-Hydroxyglutaryl-[acp] methyl ester + NADP+ (R10116, EC 1.1.1.100). Catalysed by 3-oxoacyl-[acyl-carrier protein] reductase: 125842170, 125867388, 125873058, 125874574, 125874575.
4) 3-Hydroxyglutaryl-[acp] methyl ester <=> Enoylglutaryl-[acp] methyl ester. 3-Hydroxyglutaryl-[acp] methyl ester <=> Enoylglutaryl-[acp] methyl ester + H2O (R10117, EC 4.2.1.59). Catalysed by 3-hydroxyacyl-[acyl-carrier-protein] dehydratase: 125853306.
5) Enoylglutaryl-[acp] methyl ester <=> Glutaryl-[acp] methyl ester. Enoylglutaryl-[acp] methyl ester + NADPH + H+ <=> Glutaryl-[acp] methyl ester + NADP+ (R10118, EC 1.3.1.10). Catalysed by enoyl-[acyl-carrier protein] reductase I: 125865498, 125872811.
6) Glutaryl-[acp] methyl ester <=> 3-Ketopimeloyl-[acp] methyl ester. Glutaryl-[acp] methyl ester + Malonyl-[acyl-carrier protein] <=> 3-Ketopimeloyl-[acp] methyl ester + CO2 + Acyl-carrier protein (R10119, EC 2.3.1.179). Catalysed by 3-oxoacyl-[acyl-carrier-protein] synthase II: 125842425, 125842580, 125857403, 125859939, 125863033, 125876402, 125877108.
7) 3-Ketopimeloyl-[acp] methyl ester <=> 3-Hydroxypimeloyl-[acp] methyl ester. 3-Ketopimeloyl-[acp] methyl ester + NADPH + H+ <=> 3-Hydroxypimeloyl-[acp] methyl ester + NADP+ (R10120, EC 1.1.1.100). Catalysed by 3-oxoacyl-[acyl-carrier protein] reductase: 125842170, 125867388, 125873058, 125874574, 125874575.
8) 3-Hydroxypimeloyl-[acp] methyl ester <=> Enoylpimeloyl-[acp] methyl ester. 3-Hydroxypimeloyl-[acp] methyl ester <=> Enoylpimeloyl-[acp] methyl ester + H2O (R10121, EC 4.2.1.59). Catalysed by 3-hydroxyacyl-[acyl-carrier-protein] dehydratase: 125853306.
9) Enoylpimeloyl-[acp] methyl ester <=> Pimeloyl-[acyl-carrier protein] methyl ester. Enoylpimeloyl-[acp] methyl ester + NADPH + H+ <=> Pimeloyl-[acyl-carrier protein] methyl ester + NADP+ (R10122, EC 1.3.1.10). Catalysed by enoyl-[acyl-carrier protein] reductase I: 125865498, 125872811.
10) Pimeloyl-[acyl-carrier protein] methyl ester <=> Pimeloyl-[acyl-carrier protein]. Reaction R09725. No gene is listed for this step.

[Heme biosynthesis, bacteria, glutamyl-tRNA => coproporphyrin III => heme (module M00926, partly present)]
1) L-Glutamyl-tRNA(Glu) <=> (S)-4-Amino-5-oxopentanoate. Reaction R04109 (125857029, 125861456, 125875781), as in step 2 of module M00121.
2) (S)-4-Amino-5-oxopentanoate <=> 5-Aminolevulinate. Reaction R02272 (125846956), as in step 3 of module M00121.
3) 5-Aminolevulinate <=> Porphobilinogen. Reaction R00036 (125878495), as in step 4 of module M00121.
4) Porphobilinogen <=> Hydroxymethylbilane. Reaction R00084 (125876280), as in step 5 of module M00121.
5) Hydroxymethylbilane <=> Uroporphyrinogen III. Reaction R03165 (125855292), as in step 6 of module M00121.
6) Uroporphyrinogen III <=> Coproporphyrinogen III. Reaction R03197 (125851136, 125865694, 125872908), as in step 7 of module M00121.
7) Coproporphyrinogen III <=> Coproporphyrin III. Coproporphyrinogen III + 3 Oxygen <=> Coproporphyrin III + 3 Hydrogen peroxide (R04178, EC 1.3.3.15). Catalysed by protoporphyrinogen/coproporphyrinogen III oxidase: 125859545, 125865850.
8) Coproporphyrin III <=> Fe-coproporphyrin III. Fe-coproporphyrin III + 2 H+ <=> Coproporphyrin III + Fe2+ (R11329, EC 4.99.1.9). Catalysed by protoporphyrin/coproporphyrin ferrochelatase: 125841159, 125866817.
9) Fe-coproporphyrin III <=> Heme. Reaction R11522. No gene is listed for this step.

[KDO2-lipid A biosynthesis, Raetz pathway, LpxL-LpxM type (module M00060, partly present)]
1) UDP-N-acetyl-alpha-D-glucosamine <=> UDP-3-O-(3-hydroxytetradecanoyl)-N-acetylglucosamine. (3R)-3-Hydroxytetradecanoyl-[acyl-carrier protein] + UDP-N-acetyl-alpha-D-glucosamine <=> Acyl-carrier protein + UDP-3-O-(3-hydroxytetradecanoyl)-N-acetylglucosamine (R04567, EC 2.3.1.129). Catalysed by UDP-N-acetylglucosamine acyltransferase: 125863209.
2) UDP-3-O-(3-hydroxytetradecanoyl)-N-acetylglucosamine <=> UDP-3-O-(3-hydroxytetradecanoyl)-D-glucosamine. UDP-3-O-(3-hydroxytetradecanoyl)-N-acetylglucosamine + H2O <=> UDP-3-O-(3-hydroxytetradecanoyl)-D-glucosamine + Acetate (R04587, EC 3.5.1.108). Catalysed by UDP-3-O-[3-hydroxymyristoyl] N-acetylglucosamine deacetylase: 125875765.
3) UDP-3-O-(3-hydroxytetradecanoyl)-D-glucosamine <=> UDP-2,3-bis(3-hydroxytetradecanoyl)glucosamine. UDP-3-O-(3-hydroxytetradecanoyl)-D-glucosamine + (3R)-3-Hydroxytetradecanoyl-[acyl-carrier protein] <=> UDP-2,3-bis(3-hydroxytetradecanoyl)glucosamine + Acyl-carrier protein (R04550, EC 2.3.1.191). Catalysed by UDP-3-O-[3-hydroxymyristoyl] glucosamine N-acyltransferase: 125860518.
